One subsystem of SRR9222422.asm1 (Gibbons-Lab/2021_microbiome_course_data), a genome-scale metabolic model of an organism or community that the file does not name: 54 reactions and 43 genes.
The model file names no subsystems; reactions are grouped by the subsystem or pathway that their identifiers have in BiGG, VMH, KEGG or MetaCyc, so a group may be only a fragment of its pathway.

reaction | equation | compartment | EC | gene rule | PMID
L arabinitol transport via passive diffusion | L Arabinitol [extracellular space] ⇌ L Arabinitol [cytosol] | several | - | - | -
Acetaldehyde reversible transport | Acetaldehyde [extracellular space] ⇌ Acetaldehyde [cytosol] | several | - | none (spontaneous) | -
N-acetyl-D-mannosamine transport via PTS | N-Acetyl-D-mannosamine [extracellular space] + Phosphoenolpyruvate [cytosol] → N-Acetyl-D-mannosamine 6-phosphate [cytosol] + Pyruvate [cytosol] | several | - | k79_46_73 or (k79_107_73 and k79_107_74) | -
N-acetylneuraminate proton symport | N-Acetylneuraminate [extracellular space] + H+ [extracellular space] → N-Acetylneuraminate [cytosol] + H+ [cytosol] | several | - | k79_95_44 | -
L alanine reversible transport via proton symport | L-Alanine [extracellular space] + H+ [extracellular space] → L-Alanine [cytosol] + H+ [cytosol] | several | - | k79_36_52 or k79_58_6 | -
Alanine-Sodium symporter | L-Alanine [extracellular space] + Sodium [extracellular space] → L-Alanine [cytosol] + Sodium [cytosol] | several | - | k79_101_122 or k79_36_52 or k79_56_40 or k79_58_6 | -
L-asparagine transport in via sodium symport | L-Asparagine [extracellular space] + Sodium [extracellular space] → L-Asparagine [cytosol] + Sodium [cytosol] | several | - | k79_101_122 or k79_56_40 | -
Benzoate transport (diffusion) | Benzoate [extracellular space] ⇌ Benzoate [cytosol] | several | - | none (spontaneous) | -
CAATPS | ATP [cytosol] + 2 Calcium [cytosol] + H2O [cytosol] → ADP [cytosol] + 2 Calcium [extracellular space] + H+ [extracellular space] + Phosphate [cytosol] | several | - | k79_20_89 | -
CO2 transporter via diffusion | CO2 [extracellular space] ⇌ CO2 [cytosol] | several | - | none (spontaneous) | -
L cysteine reversible transport via proton symport | L-Cysteine [extracellular space] + H+ [extracellular space] → L-Cysteine [cytosol] + H+ [cytosol] | several | - | k79_36_57 | -
Cytidine transport in via sodium symport | Cytidine [extracellular space] + Sodium [extracellular space] → Cytidine [cytosol] + Sodium [cytosol] | several | - | k79_87_162 | -
Deoxyadenosine transport in via proton symport | Deoxyadenosine [extracellular space] + H+ [extracellular space] → Deoxyadenosine [cytosol] + H+ [cytosol] | several | - | k79_87_162 | -
Deoxycytidine transport in via proton symport | Deoxycytidine [extracellular space] + H+ [extracellular space] → Deoxycytidine [cytosol] + H+ [cytosol] | several | - | k79_87_162 | -
Deoxyguanosine transport in via proton symport | Deoxyguanosine [extracellular space] + H+ [extracellular space] → Deoxyguanosine [cytosol] + H+ [cytosol] | several | - | k79_87_162 | -
Deoxyinosine transport in via proton symport | Deoxyinosine [extracellular space] + H+ [extracellular space] → Deoxyinosine [cytosol] + H+ [cytosol] | several | - | k79_87_162 | -
Deoxyribose transport via ABC system | ATP [cytosol] + Deoxyribose [extracellular space] + H2O [cytosol] → ADP [cytosol] + Deoxyribose [cytosol] + H+ [cytosol] + Phosphate [cytosol] | several | - | k79_103_33 | -
Deoxyuridine transport in via proton symport | Deoxyuridine [extracellular space] + H+ [extracellular space] → Deoxyuridine [cytosol] + H+ [cytosol] | several | - | k79_87_162 | -
Ethanolamine transport via diffusion  extracellular | Ethanolamine [extracellular space] ⇌ Ethanolamine [cytosol] | several | - | k79_36_30 | -
Iron  II  transport | Fe2+ [extracellular space] → Fe2+ [cytosol] | several | - | k79_28_1 or k79_28_2 or k79_28_3 or k79_36_62 or k79_45_70 or k79_46_79 or k79_87_148 | -
Transport of N-Formimidoyl-L-Glutamate | N-Formimidoyl-L-glutamate [cytosol] ⇌ N-Formimidoyl-L-glutamate [extracellular space] | several | - | - | -
Formate transport via diffusion | Formate [cytosol] → Formate [extracellular space] | several | - | k79_101_103 | -
Fructose transport via PEP:Pyr PTS (f6p generating) | D-Fructose [extracellular space] + Phosphoenolpyruvate [cytosol] → D-Fructose 6-phosphate [cytosol] + Pyruvate [cytosol] | several | - | k79_118_30 or k79_58_48 or k79_92_30 or (k79_30_28 and k79_30_29) or (k79_58_47 and k79_58_49) or (k79_58_48 and k79_58_49) or (k79_58_47 and k79_58_48 and k79_58_49) | -
Fumarate transport via proton symport (2 H) | Fumarate [extracellular space] + 2 H+ [extracellular space] → Fumarate [cytosol] + 2 H+ [cytosol] | several | - | k79_36_57 | -
Glycoaldehydye reversible transport | Glycolaldehyde [extracellular space] ⇌ Glycolaldehyde [cytosol] | several | - | - | -
Glycolate transport via diffusion | Glycolate [extracellular space] ⇌ Glycolate [cytosol] | several | - | - | -
Glycine reversible transport via proton symport | Glycine [extracellular space] + H+ [extracellular space] → Glycine [cytosol] + H+ [cytosol] | several | - | k79_36_52 or k79_58_6 | -
Glycine transport via sodium symport | Glycine [extracellular space] + Sodium [extracellular space] → Glycine [cytosol] + Sodium [cytosol] | several | - | k79_101_122 or k79_36_52 or k79_56_40 | -
Guanine transport | Guanine [extracellular space] ⇌ Guanine [cytosol] | several | - | k79_46_67 | -
Guanine reversible transport via proton symport | Guanine [extracellular space] + H+ [extracellular space] → Guanine [cytosol] + H+ [cytosol] | several | - | k79_31_8 | -
H2O transport via diffusion | H2O [extracellular space] ⇌ H2O [cytosol] | several | - | none (spontaneous) | -
Hypoxanthine reversible transport via proton symport | H+ [extracellular space] + Hypoxanthine [extracellular space] → H+ [cytosol] + Hypoxanthine [cytosol] | several | - | k79_31_8 | -
Potassium reversible transport  via proton symport | H+ [extracellular space] + Potassium [extracellular space] → H+ [cytosol] + Potassium [cytosol] | several | - | k79_5_66 or (k79_5_66 and k79_80_3) or (k79_80_3 and k79_87_93) | -
Maltotetraose transport via ABC system | ATP [cytosol] + H2O [cytosol] + Maltotetraose [extracellular space] → ADP [cytosol] + H+ [cytosol] + Maltotetraose [cytosol] + Phosphate [cytosol] | several | 3.6.3 | k79_75_2 and k79_75_3 | -
Maltose transport in via proton symport | H+ [extracellular space] + Maltose [extracellular space] → H+ [cytosol] + Maltose [cytosol] | several | - | k79_95_44 | -
Malate transport via proton symport (2 H) | 2 H+ [extracellular space] + L-Malate [extracellular space] → 2 H+ [cytosol] + L-Malate [cytosol] | several | - | k79_36_57 | -
D mannose transport in via proton symport | H+ [extracellular space] + D-Mannose [extracellular space] → H+ [cytosol] + D-Mannose [cytosol] | several | - | k79_95_44 | -
Sodium proton antiporter  HNA is 11 | H+ [extracellular space] + Sodium [cytosol] → H+ [cytosol] + Sodium [extracellular space] | several | - | k79_110_22 or k79_119_39 or k79_120_32 or k79_20_97 | -
Ammonia reversible transport | Ammonium [extracellular space] ⇌ Ammonium [cytosol] | several | - | k79_72_156 | -
NMN permease | NMN [extracellular space] → NMN [cytosol] | several | - | k79_96_2 | -
Nmntp | H+ [extracellular space] + NMN [extracellular space] → H+ [cytosol] + NMN [cytosol] | several | - | k79_96_2 | -
NO transport (diffusion) | Nitric oxide [extracellular space] ⇌ Nitric oxide [cytosol] | several | - | - | -
Octadecenoate  n C181  transport in via uniport | Octadecenoate (n-C18:1) [extracellular space] ⇌ Octadecenoate (n-C18:1) [cytosol] | several | - | - | -
Phenylacetaldehyde transport  extracellular | Phenylacetaldehyde [cytosol] ⇌ Phenylacetaldehyde [extracellular space] | several | - | - | -
Heme transport | Protoheme [extracellular space] ⇌ Protoheme [cytosol] | several | - | - | -
Pyridoxine transport via diffusion | Pyridoxine [extracellular space] ⇌ Pyridoxine [cytosol] | several | - | - | -
Spermidine transport in via proton antiport | H+ [extracellular space] + Spermidine [cytosol] → H+ [cytosol] + Spermidine [extracellular space] | several | - | - | -
Succinate transport via proton symport | H+ [extracellular space] + Succinate [extracellular space] → H+ [cytosol] + Succinate [cytosol] | several | - | k79_36_57 | -
Sucrose transport in via proton symport | H+ [extracellular space] + Sucrose [extracellular space] → H+ [cytosol] + Sucrose [cytosol] | several | - | k79_95_44 | -
Thymidine transport in via sodium symport | Sodium [extracellular space] + Thymidine [extracellular space] → Sodium [cytosol] + Thymidine [cytosol] | several | - | k79_87_162 | -
Thymine reversible transport via facilated diffusion | Thymine [extracellular space] ⇌ Thymine [cytosol] | several | - | k79_46_67 | -
Uracil transport via facilated diffusion | Uracil [extracellular space] ⇌ Uracil [cytosol] | several | - | k79_31_24 or k79_46_67 | -
Uridine transport in via proton symport | H+ [extracellular space] + Uridine [extracellular space] → H+ [cytosol] + Uridine [cytosol] | several | - | k79_87_162 | -
D xylose reversible transport | D-Xylose [extracellular space] ⇌ D-Xylose [cytosol] | several | - | k79_100_30 or (k79_58_47 and k79_58_49) | -

Genes: k79_46_73, k79_107_73, k79_107_74, k79_95_44, k79_36_52, k79_58_6, k79_101_122, k79_56_40, k79_20_89, k79_36_57, k79_87_162, k79_103_33, k79_36_30, k79_28_1, k79_28_2, k79_28_3, k79_36_62, k79_45_70, k79_46_79, k79_87_148, k79_101_103, k79_118_30, k79_58_48, k79_92_30, k79_30_28, k79_30_29, k79_58_47, k79_58_49, k79_46_67, k79_31_8, k79_5_66, k79_80_3, k79_87_93, k79_75_2, k79_75_3, k79_110_22, k79_119_39, k79_120_32, k79_20_97, k79_72_156, k79_96_2, k79_31_24, k79_100_30

Subsystem: Transport, extracellular